MetaCyc:pyridoxal 5'-phosphate salvage I in Arabidopsis thaliana
Subsystem of Model Exported from COBRA Toolbox (emilpaulitz/PCM), a genome-scale metabolic model of Arabidopsis thaliana. It holds 6 reactions and 2 genes.

reaction | equation | compartment | EC | gene rule | PMID
pyridoxine:NADP+ 4-oxidoreductase | NADP+ + Pyridoxine <-> NADPH + H+, proton + Pyridoxal | chloroplast | 1.1.1.65 | PLR1 | -
pyridoxamine-5'-phosphate:oxygen oxidoreductase (deaminating) | H2O, water + O2, oxygen + H+, proton + Pyridoxamine phosphate -> Ammonia + Hydrogen peroxide + Pyridoxal phosphate | chloroplast | 1.4.3.5 | PPOX | -
ATP:pyridoxal 5'-phosphotransferase | Adenosine 5-triphosphate + H+, proton + Pyridoxal -> Adenosine 5-diphosphate + Pyridoxal phosphate | chloroplast | 2.7.1.35 | - | -
ATP:pyridoxine 5'-phosphotransferase | Adenosine 5-triphosphate + H+, proton + Pyridoxine -> Adenosine 5-diphosphate + Pyridoxine phosphate | chloroplast | 2.7.1.35 | - | -
pyridoxine 5'-phosphate:oxygen oxidoreductase | O2, oxygen + Pyridoxine phosphate -> Hydrogen peroxide + Pyridoxal phosphate | chloroplast | 1.4.3.5 | PPOX | -
ATP:pyridoxal 5'-phosphotransferase | Adenosine 5-triphosphate + H+, proton + Pyridoxamine -> Adenosine 5-diphosphate + Pyridoxamine phosphate | chloroplast | 2.7.1.35 | - | -